bin_23_metaspades (gzampieri/coco_paper): Pentose phosphate pathway
Organism: an organism or community that the file does not name
5 reactions and 1 gene.
The model file names no subsystems; reactions are grouped by the subsystem or pathway that their identifiers have in BiGG, VMH, KEGG or MetaCyc, so a group may be only a fragment of its pathway.

- D-Glucose 6-phosphate <-> Beta D glucose 6 phosphate in the cytosol. Glucose 6 phosphate isomerase (EC 5.3.1.9), no gene assigned.
- NADP+ + Beta D glucose 6 phosphate -> 6-phospho-D-glucono-1,5-lactone + H+ + NADPH in the cytosol. Beta-D-Glucose-6-phosphate NADP+ 1-oxoreductase (EC 1.1.1.49), no gene assigned.
- 6-phospho-D-glucono-1,5-lactone + H2O -> 6-Phospho-D-gluconate + H+ in the cytosol. 6-phosphogluconolactonase (EC 3.1.1.31), no gene assigned.
- 6-Phospho-D-gluconate + NADP+ -> CO2 + NADPH + D-Ribulose 5-phosphate in the cytosol. Phosphogluconate dehydrogenase (EC 1.1.1.44), no gene assigned.
- Alpha-D-Ribose 5-phosphate <-> D-Ribulose 5-phosphate in the cytosol. Ribose-5-phosphate isomerase (EC 5.3.1.6), encoded by bin_23_metaspades__1_1072.